Folate biosynthesis in an organism or community that the file does not name
Subsystem of iNpar (maureencarey/paradigm), a genome-scale metabolic model of an organism or community that the file does not name. It holds 3 reactions.
The model file names no subsystems; reactions are grouped by the subsystem or pathway that their identifiers have in BiGG, VMH, KEGG or MetaCyc, so a group may be only a fragment of its pathway.

1. Dihydrofolate:NAD+ oxidoreductase, EC 1.5.1.3
   Folate + H+ + NADH -> 7,8-Dihydrofolate + NAD+  (cytoplasm)
   KEGG R02235; MetaNetX MNXR97399

2. 5,6,7,8-Tetrahydrofolate:NAD+ oxidoreductase, EC 1.5.1.3
   Folate + 2 H+ + 2 NADH -> 2 NAD+ + 5,6,7,8-Tetrahydrofolate  (cytoplasm)
   KEGG R00937; MetaNetX MNXR104809

3. 5,6,7,8-Tetrahydrofolate:NADP+ oxidoreductase, EC 1.5.1.3
   Folate + 2 H+ + 2 NADPH -> 2 NADP+ + 5,6,7,8-Tetrahydrofolate  (cytoplasm)
   KEGG R00940; MetaNetX MNXR104810